One subsystem of AGORA2 Pseudoflavonifractor capillosus strain ATCC 29799, a genome-scale metabolic model of Pseudoflavonifractor capillosus strain ATCC 29799, version 2.01: 12 reactions and 15 genes.
Reactions are grouped by the subsystem they have in other AGORA2 strains.

- ATP + 5-Phospho-alpha-D-ribose 1-diphosphate => Diphosphate + 1-(5-Phosphoribosyl)-ATP in the cytoplasm. ATP phosphoribosyltransferase (EC 2.4.2.17), encoded by 411467.6.3037_1.peg or 411467.6.3038_2.peg. MetaNetX MNXR68424.
- H2O + 1-(5-Phosphoribosyl)-ATP => H+ + Diphosphate + 1-(5-Phosphoribosyl)-AMP in the cytoplasm. phosphoribosyl-ATP pyrophosphatase (EC 3.6.1.31), encoded by 411467.6.3030_5_4.peg or 411467.6.3031_5_4.peg. MetaNetX MNXR4426.
- H2O + 1-(5-Phosphoribosyl)-AMP => 1-(5-Phosphoribosyl)-5-[(5-phosphoribosylamino)methylideneamino]imidazole-4-carboxamide in the cytoplasm. phosphoribosyl-AMP cyclohydrolase (EC 3.5.4.19), encoded by 411467.6.3030_5_4.peg or 411467.6.3031_5_4.peg. MetaNetX MNXR4424.
- 1-(5-Phosphoribosyl)-5-[(5-phosphoribosylamino)methylideneamino]imidazole-4-carboxamide <=> 5-[(5-phospho-1-deoxyribulos-1-ylamino)methylideneamino]-1-(5-phosphoribosyl)imidazole-4-carboxamide in the cytoplasm. 1-(5-phosphoribosyl)-5-[(5-phosphoribosylamino)methylideneamino)imidazole-4-carboxamide isomerase (EC 5.3.1.16), encoded by 411467.6.3033_6.peg. MetaNetX MNXR4439.
- L-glutamine + 5-[(5-phospho-1-deoxyribulos-1-ylamino)methylideneamino]-1-(5-phosphoribosyl)imidazole-4-carboxamide => 5-Amino-1-(5-Phospho-D-ribosyl)imidazole-4-carboxamide + D-erythro-1-(Imidazol-4-yl)glycerol 3-phosphate + L-glutamate + H+ in the cytoplasm. Imidazole-glycerol-3-phosphate synthase (EC 2.4.2.-), encoded by 411467.6.3034_7.peg. MetaNetX MNXR31741.
- D-erythro-1-(Imidazol-4-yl)glycerol 3-phosphate => H2O + 3-(Imidazol-4-yl)-2-oxopropyl phosphate in the cytoplasm. imidazoleglycerol-phosphate dehydratase (EC 4.2.1.19), encoded by 411467.6.3035_8.peg. MetaNetX MNXR3090.
- 2-Oxoglutarate + L-Histidinol phosphate <=> L-glutamate + 3-(Imidazol-4-yl)-2-oxopropyl phosphate in the cytoplasm. Histidinol-phosphate aminotransferase (EC 2.6.1.9), encoded by 411467.6.1850_9.peg. MetaNetX MNXR31722.
- H2O + L-Histidinol phosphate => L-Histidinol + phosphate in the cytoplasm. histidinol-phosphatase (EC 3.1.3.15), encoded by 411467.6.2172_11.peg or 411467.6.3153_11.peg or 411467.6.912_11.peg. MetaNetX MNXR2969.
- H2O + L-Histidinol + 2 NAD+ => 3 H+ + L-histidine + 2 NADH in the cytoplasm. histidinol dehydrogenase (EC 1.1.1.23), encoded by 411467.6.3036_15.peg. MetaNetX MNXR2968.
- L-Histidinol + NAD+ <=> H+ + L-Histidinal + NADH in the cytoplasm. L-histidinol:NAD+ oxidoreductase, encoded by 411467.6.peg.3036. MetaNetX MNXR58251.
- H2O + L-Histidinal + NAD+ => 2 H+ + L-histidine + NADH in the cytoplasm. L-histidinal:NAD+ oxidoreductase, encoded by 411467.6.peg.3036. MetaNetX MNXR59227.
- H2O + imidazole-4-acetaldehyde + NAD+ => 2 H+ + imidazol-4-ylacetate + NADH in the cytoplasm. Imidazole Acetaldeyde Dehydrogenase (EC 1.2.1.3), encoded by 411467.6.peg.2665 or 411467.6.peg.437. Rhea 31062; KEGG R04065; MetaNetX MNXR95745.

Subsystem: Histidine metabolism